Cardiolipin Biosynthesis CL(20:5(5Z,8Z,11Z,14Z,17Z)/16:1(9Z)/18:0/22:6(4Z,7Z,10Z,13Z,16Z,19Z)) (SMP0316628)

Organism: Mus musculus
Category: Metabolite Pathway / Metabolic

Summary
Cardiolipin (CL) is an important component of the inner mitochondrial membrane where it constitutes about 20% of the total lipid composition. It is essential for the optimal function of numerous enzymes that are involved in mitochondrial energy metabolism (Wikipedia). Cardiolipin biosynthesis occurs mainly in the mitochondria, but there also exists an alternative synthesis route for CDP-diacylglycerol that takes place in the endoplasmic reticulum. This second route may supplement this pathway. All membrane-localized enzymes are coloured dark green in the image. First, dihydroxyacetone phosphate (or glycerone phosphate) from glycolysis is used by the cytosolic enzyme glycerol-3-phosphate dehydrogenase [NAD(+)] to synthesize sn-glycerol 3-phosphate. Second, the mitochondrial outer membrane enzyme glycerol-3-phosphate acyltransferase esterifies an acyl-group to the sn-1 position of sn-glycerol 3-phosphate to form 1-acyl-sn-glycerol 3-phosphate (lysophosphatidic acid or LPA). Third, the enzyme 1-acyl-sn-glycerol-3-phosphate acyltransferase converts LPA into phosphatidic acid (PA or 1,2-diacyl-sn-glycerol 3-phosphate) by esterifying an acyl-group to the sn-2 position of the glycerol backbone. PA is then transferred to the inner mitochondrial membrane to continue cardiolipin synthesis. Fourth, magnesium-dependent phosphatidate cytidylyltransferase catalyzes the conversion of PA into CDP-diacylglycerol. Fifth, CDP-diacylglycerol--glycerol-3-phosphate 3-phosphatidyltransferase synthesizes phosphatidylglycerophosphate (PGP). Sixth, phosphatidylglycerophosphatase and protein-tyrosine phosphatase dephosphorylates PGP to form phosphatidylglycerol (PG). Last, cardiolipin synthase catalyzes the synthesis of cardiolipin by transferring a phosphatidyl group from a second CDP-diacylglycerol to PG. It requires a divalent metal cation cofactor.

Reactions among these elements
1. Dihydroxyacetone phosphate + NADH => Glycerol 3-phosphate + NAD; enzyme: Glycerol-3-phosphate dehydrogenase [NAD(+)], cytoplasmic (Gpd1)
2. Eicosapentaenoyl-CoA + Glycerol 3-phosphate => Coenzyme A + LysoPA(20:5(5Z,8Z,11Z,14Z,17Z)/0:0); enzyme: Glycerol-3-phosphate acyltransferase (Gpam)

Proteins
Glycerol-3-phosphate dehydrogenase [NAD(+)], cytoplasmic (Gpd1, P13707); Glycerol-3-phosphate dehydrogenase [NAD(+)], cytoplasmic (Gpd1, Q5DTS5); 1-Acyl-sn-glycerol-3-phosphate acyltransferase epsilon (Agpat5, Q9D1E8); 1-acyl-sn-glycerol-3-phosphate acyltransferase epsilon (Agpat5, Q8CGN6); Phosphatidate cytidylyltransferase 2 (Cds2, Q99L43); Phosphatidate cytidylyltransferase 2 (Cds2, Q6NSU1); CDP-diacylglycerol--glycerol-3-phosphate 3-phosphatidyltransferase, mitochondrial (Pgs1, Q8BHF7); CDP-diacylglycerol--glycerol-3-phosphate 3-phosphatidyltransferase, mitochondrial (Pgs1, Q8R4R7); Phosphatidylglycerophosphatase and protein-tyrosine phosphatase 1 (Ptpmt1, Q66GT5); Phosphatidylglycerophosphatase and protein-tyrosine phosphatase 1 (Ptpmt1, Q9D622); Glycerol-3-phosphate acyltransferase; Cardiolipin synthase

Genes in the diagram
Gpam, Crls1

Metabolites
CDP-DG(18:0/22:6(4Z,7Z,10Z,13Z,16Z,19Z)); Coenzyme A; Cytidine monophosphate; Cytidine triphosphate; Dihydroxyacetone phosphate; Eicosapentaenoyl-CoA; Glycerol 3-phosphate; Hydrogen Ion; LysoPA(20:5(5Z,8Z,11Z,14Z,17Z)/0:0); NAD; NADH; PA(20:5(5Z,8Z,11Z,14Z,17Z)/16:1(9Z)); Palmitoleyl-CoA; PG(16:0/16:0); Phosphate; Pyrophosphate; Water

References
PMID 3027100, PMID 3755721, PMID 3015943, PMID 1721057, PMID 16682971, PMID 16141072